One subsystem of ecModel (SysBioChalmers/EnzymeConstrained_humanModels), a genome-scale metabolic model of Homo sapiens: 342 reactions and 23 genes (part 1 of 2).

1. (arm)
   CMP-N-acetylneuraminate + l2fn2m2masn -> pmet_HMR_7335  (Golgi apparatus)
   Genes: ST3GAL4 or ST3GAL3

2. (No1)
   0.00047081 prot_Q11206 [extracellular] + pmet_HMR_7335 [Golgi apparatus] -> CMP [Golgi apparatus] + H+ [Golgi apparatus] + keratan sulfate I biosynthesis, precursor 1 [Golgi apparatus]
   Genes: ST3GAL4

3. (arm)
   keratan sulfate I biosynthesis, precursor 1 + UDP-N-acetylglucosamine -> pmet_HMR_7336  (Golgi apparatus)
   Genes: B3GNT7 or B3GNT2 or B4GAT1 or QTGAL or B3GNT4 or B3GNT8 or B3GNT3 or ENSG00000277033

4. (No1)
   0.00029869 prot_Q8NFL0 [extracellular] + pmet_HMR_7336 [Golgi apparatus] -> H+ [Golgi apparatus] + keratan sulfate I biosynthesis, precursor 2 [Golgi apparatus] + UDP [Golgi apparatus]
   Genes: B3GNT7

5. (arm)
   keratan sulfate I biosynthesis, precursor 2 + UDP-galactose -> pmet_HMR_7337  (Golgi apparatus)
   Genes: B4GALT1 or B4GALT2 or B4GALT5 or B4GALT3

6. (No1)
   5.4616e-08 prot_P15291 [extracellular] + pmet_HMR_7337 [Golgi apparatus] -> H+ [Golgi apparatus] + keratan sulfate I biosynthesis, precursor 3 [Golgi apparatus] + UDP [Golgi apparatus]
   Genes: B4GALT1

7. (arm)
   keratan sulfate I biosynthesis, precursor 3 + UDP-N-acetylglucosamine -> pmet_HMR_7338  (Golgi apparatus)
   Genes: B3GNT7 or B3GNT2 or B4GAT1 or QTGAL or B3GNT4 or B3GNT8 or B3GNT3 or ENSG00000277033

8. (No1)
   0.00029869 prot_Q8NFL0 [extracellular] + pmet_HMR_7338 [Golgi apparatus] -> H+ [Golgi apparatus] + keratan sulfate I biosynthesis, precursor 4 [Golgi apparatus] + UDP [Golgi apparatus]
   Genes: B3GNT7

9. (arm)
   keratan sulfate I biosynthesis, precursor 4 + PAPS -> pmet_HMR_7339  (Golgi apparatus)
   Genes: CHST5 or CHST4 or CHST2 or CHST6

10. (No1)
   0.00053419 prot_Q9GZS9 [extracellular] + pmet_HMR_7339 [Golgi apparatus] -> keratan sulfate I biosynthesis, precursor 5 [Golgi apparatus] + PAP [Golgi apparatus]
   Genes: CHST5

11. (arm)
   keratan sulfate I biosynthesis, precursor 5 + UDP-galactose -> pmet_HMR_7340  (Golgi apparatus)
   Genes: B4GALT1 or B4GALT2 or B4GALT5 or B4GALT3

12. (No1)
   5.4616e-08 prot_P15291 [extracellular] + pmet_HMR_7340 [Golgi apparatus] -> H+ [Golgi apparatus] + keratan sulfate I biosynthesis, precursor 6 [Golgi apparatus] + UDP [Golgi apparatus]
   Genes: B4GALT1

13. (arm)
   keratan sulfate I biosynthesis, precursor 6 + UDP-N-acetylglucosamine -> pmet_HMR_7341  (Golgi apparatus)
   Genes: B3GNT7 or B3GNT2 or B4GAT1 or QTGAL or B3GNT4 or B3GNT8 or B3GNT3 or ENSG00000277033

14. (No1)
   0.00029869 prot_Q8NFL0 [extracellular] + pmet_HMR_7341 [Golgi apparatus] -> H+ [Golgi apparatus] + keratan sulfate I biosynthesis, precursor 7 [Golgi apparatus] + UDP [Golgi apparatus]
   Genes: B3GNT7

15. (arm)
   keratan sulfate I biosynthesis, precursor 7 + PAPS -> pmet_HMR_7342  (Golgi apparatus)
   Genes: CHST5 or CHST4 or CHST2 or CHST6

16. (No1)
   0.00053419 prot_Q9GZS9 [extracellular] + pmet_HMR_7342 [Golgi apparatus] -> keratan sulfate I biosynthesis, precursor 8 [Golgi apparatus] + PAP [Golgi apparatus]
   Genes: CHST5

17. (arm)
   keratan sulfate I biosynthesis, precursor 8 + UDP-galactose -> pmet_HMR_7343  (Golgi apparatus)
   Genes: B4GALT1 or B4GALT2 or B4GALT5 or B4GALT3

18. (No1)
   5.4616e-08 prot_P15291 [extracellular] + pmet_HMR_7343 [Golgi apparatus] -> H+ [Golgi apparatus] + keratan sulfate I biosynthesis, precursor 9 [Golgi apparatus] + UDP [Golgi apparatus]
   Genes: B4GALT1

19. (arm)
   keratan sulfate I biosynthesis, precursor 9 + UDP-N-acetylglucosamine -> pmet_HMR_7344  (Golgi apparatus)
   Genes: B3GNT7 or B3GNT2 or B4GAT1 or QTGAL or B3GNT4 or B3GNT8 or B3GNT3 or ENSG00000277033

20. (No1)
   0.00029869 prot_Q8NFL0 [extracellular] + pmet_HMR_7344 [Golgi apparatus] -> H+ [Golgi apparatus] + keratan sulfate I biosynthesis, precursor 10 [Golgi apparatus] + UDP [Golgi apparatus]
   Genes: B3GNT7

21. (arm)
   keratan sulfate I biosynthesis, precursor 10 + PAPS -> pmet_HMR_7345  (Golgi apparatus)
   Genes: CHST5 or CHST4 or CHST2 or CHST6

22. (No1)
   0.00053419 prot_Q9GZS9 [extracellular] + pmet_HMR_7345 [Golgi apparatus] -> keratan sulfate I biosynthesis, precursor 11 [Golgi apparatus] + PAP [Golgi apparatus]
   Genes: CHST5

23. (arm)
   keratan sulfate I biosynthesis, precursor 11 + UDP-galactose -> pmet_HMR_7346  (Golgi apparatus)
   Genes: B4GALT1 or B4GALT2 or B4GALT5 or B4GALT3

24. (No1)
   5.4616e-08 prot_P15291 [extracellular] + pmet_HMR_7346 [Golgi apparatus] -> H+ [Golgi apparatus] + keratan sulfate I biosynthesis, precursor 12 [Golgi apparatus] + UDP [Golgi apparatus]
   Genes: B4GALT1

25. (arm)
   keratan sulfate I biosynthesis, precursor 12 + UDP-N-acetylglucosamine -> pmet_HMR_7347  (Golgi apparatus)
   Genes: B3GNT7 or B3GNT2 or B4GAT1 or QTGAL or B3GNT4 or B3GNT8 or B3GNT3 or ENSG00000277033

26. (No1)
   0.00029869 prot_Q8NFL0 [extracellular] + pmet_HMR_7347 [Golgi apparatus] -> H+ [Golgi apparatus] + keratan sulfate I biosynthesis, precursor 13 [Golgi apparatus] + UDP [Golgi apparatus]
   Genes: B3GNT7

27. (arm)
   keratan sulfate I biosynthesis, precursor 13 + PAPS -> pmet_HMR_7348  (Golgi apparatus)
   Genes: CHST5 or CHST4 or CHST2 or CHST6

28. (No1)
   0.00053419 prot_Q9GZS9 [extracellular] + pmet_HMR_7348 [Golgi apparatus] -> keratan sulfate I biosynthesis, precursor 14 [Golgi apparatus] + PAP [Golgi apparatus]
   Genes: CHST5

29. (arm)
   keratan sulfate I biosynthesis, precursor 14 + UDP-galactose -> pmet_HMR_7349  (Golgi apparatus)
   Genes: B4GALT1 or B4GALT2 or B4GALT5 or B4GALT3

30. (No1)
   5.4616e-08 prot_P15291 [extracellular] + pmet_HMR_7349 [Golgi apparatus] -> H+ [Golgi apparatus] + keratan sulfate I biosynthesis, precursor 15 [Golgi apparatus] + UDP [Golgi apparatus]
   Genes: B4GALT1

31. (arm)
   keratan sulfate I biosynthesis, precursor 15 + UDP-N-acetylglucosamine -> pmet_HMR_7350  (Golgi apparatus)
   Genes: B3GNT7 or B3GNT2 or B4GAT1 or QTGAL or B3GNT4 or B3GNT8 or B3GNT3 or ENSG00000277033

32. (No1)
   0.00029869 prot_Q8NFL0 [extracellular] + pmet_HMR_7350 [Golgi apparatus] -> H+ [Golgi apparatus] + keratan sulfate I biosynthesis, precursor 16 [Golgi apparatus] + UDP [Golgi apparatus]
   Genes: B3GNT7

33. (arm)
   keratan sulfate I biosynthesis, precursor 16 + PAPS -> pmet_HMR_7351  (Golgi apparatus)
   Genes: CHST5 or CHST4 or CHST2 or CHST6

34. (No1)
   0.00053419 prot_Q9GZS9 [extracellular] + pmet_HMR_7351 [Golgi apparatus] -> keratan sulfate I biosynthesis, precursor 17 [Golgi apparatus] + PAP [Golgi apparatus]
   Genes: CHST5

35. (arm)
   keratan sulfate I biosynthesis, precursor 17 + UDP-galactose -> pmet_HMR_7352  (Golgi apparatus)
   Genes: B4GALT1 or B4GALT2 or B4GALT5 or B4GALT3

36. (No1)
   5.4616e-08 prot_P15291 [extracellular] + pmet_HMR_7352 [Golgi apparatus] -> H+ [Golgi apparatus] + keratan sulfate I biosynthesis, precursor 18 [Golgi apparatus] + UDP [Golgi apparatus]
   Genes: B4GALT1

37. (arm)
   keratan sulfate I biosynthesis, precursor 18 + UDP-N-acetylglucosamine -> pmet_HMR_7353  (Golgi apparatus)
   Genes: B3GNT7 or B3GNT2 or B4GAT1 or QTGAL or B3GNT4 or B3GNT8 or B3GNT3 or ENSG00000277033

38. (No1)
   0.00029869 prot_Q8NFL0 [extracellular] + pmet_HMR_7353 [Golgi apparatus] -> H+ [Golgi apparatus] + keratan sulfate I biosynthesis, precursor 19 [Golgi apparatus] + UDP [Golgi apparatus]
   Genes: B3GNT7

39. (arm)
   keratan sulfate I biosynthesis, precursor 19 + PAPS -> pmet_HMR_7354  (Golgi apparatus)
   Genes: CHST5 or CHST4 or CHST2 or CHST6

40. (No1)
   0.00053419 prot_Q9GZS9 [extracellular] + pmet_HMR_7354 [Golgi apparatus] -> keratan sulfate I biosynthesis, precursor 20 [Golgi apparatus] + PAP [Golgi apparatus]
   Genes: CHST5

41. (arm)
   keratan sulfate I biosynthesis, precursor 20 + UDP-galactose -> pmet_HMR_7355  (Golgi apparatus)
   Genes: B4GALT1 or B4GALT2 or B4GALT5 or B4GALT3

42. (No1)
   5.4616e-08 prot_P15291 [extracellular] + pmet_HMR_7355 [Golgi apparatus] -> H+ [Golgi apparatus] + keratan sulfate I biosynthesis, precursor 21 [Golgi apparatus] + UDP [Golgi apparatus]
   Genes: B4GALT1

43. (arm)
   keratan sulfate I biosynthesis, precursor 21 + UDP-N-acetylglucosamine -> pmet_HMR_7356  (Golgi apparatus)
   Genes: B3GNT7 or B3GNT2 or B4GAT1 or QTGAL or B3GNT4 or B3GNT8 or B3GNT3 or ENSG00000277033

44. (No1)
   0.00029869 prot_Q8NFL0 [extracellular] + pmet_HMR_7356 [Golgi apparatus] -> H+ [Golgi apparatus] + keratan sulfate I biosynthesis, precursor 22 [Golgi apparatus] + UDP [Golgi apparatus]
   Genes: B3GNT7

45. (arm)
   keratan sulfate I biosynthesis, precursor 22 + PAPS -> pmet_HMR_7357  (Golgi apparatus)
   Genes: CHST5 or CHST4 or CHST2 or CHST6

46. (No1)
   0.00053419 prot_Q9GZS9 [extracellular] + pmet_HMR_7357 [Golgi apparatus] -> keratan sulfate I biosynthesis, precursor 23 [Golgi apparatus] + PAP [Golgi apparatus]
   Genes: CHST5

47. (arm)
   keratan sulfate I biosynthesis, precursor 23 + UDP-galactose -> pmet_HMR_7358  (Golgi apparatus)
   Genes: B4GALT1 or B4GALT2 or B4GALT5 or B4GALT3

48. (No1)
   5.4616e-08 prot_P15291 [extracellular] + pmet_HMR_7358 [Golgi apparatus] -> H+ [Golgi apparatus] + keratan sulfate I biosynthesis, precursor 24 [Golgi apparatus] + UDP [Golgi apparatus]
   Genes: B4GALT1

49. (arm)
   keratan sulfate I biosynthesis, precursor 24 + UDP-N-acetylglucosamine -> pmet_HMR_7359  (Golgi apparatus)
   Genes: B3GNT7 or B3GNT2 or B4GAT1 or QTGAL or B3GNT4 or B3GNT8 or B3GNT3 or ENSG00000277033

50. (No1)
   0.00029869 prot_Q8NFL0 [extracellular] + pmet_HMR_7359 [Golgi apparatus] -> H+ [Golgi apparatus] + keratan sulfate I biosynthesis, precursor 25 [Golgi apparatus] + UDP [Golgi apparatus]
   Genes: B3GNT7

51. (arm)
   keratan sulfate I biosynthesis, precursor 25 + PAPS -> pmet_HMR_7360  (Golgi apparatus)
   Genes: CHST5 or CHST4 or CHST2 or CHST6

52. (No1)
   0.00053419 prot_Q9GZS9 [extracellular] + pmet_HMR_7360 [Golgi apparatus] -> keratan sulfate I biosynthesis, precursor 26 [Golgi apparatus] + PAP [Golgi apparatus]
   Genes: CHST5

53. (arm)
   keratan sulfate I biosynthesis, precursor 26 + UDP-galactose -> pmet_HMR_7361  (Golgi apparatus)
   Genes: B4GALT1 or B4GALT2 or B4GALT5 or B4GALT3

54. (No1)
   5.4616e-08 prot_P15291 [extracellular] + pmet_HMR_7361 [Golgi apparatus] -> H+ [Golgi apparatus] + keratan sulfate I biosynthesis, precursor 27 [Golgi apparatus] + UDP [Golgi apparatus]
   Genes: B4GALT1

55. (arm)
   keratan sulfate I biosynthesis, precursor 27 + UDP-N-acetylglucosamine -> pmet_HMR_7362  (Golgi apparatus)
   Genes: B3GNT7 or B3GNT2 or B4GAT1 or QTGAL or B3GNT4 or B3GNT8 or B3GNT3 or ENSG00000277033

56. (No1)
   0.00029869 prot_Q8NFL0 [extracellular] + pmet_HMR_7362 [Golgi apparatus] -> H+ [Golgi apparatus] + keratan sulfate I biosynthesis, precursor 28 [Golgi apparatus] + UDP [Golgi apparatus]
   Genes: B3GNT7

57. (arm)
   keratan sulfate I biosynthesis, precursor 28 + PAPS -> pmet_HMR_7363  (Golgi apparatus)
   Genes: CHST5 or CHST4 or CHST2 or CHST6

58. (No1)
   0.00053419 prot_Q9GZS9 [extracellular] + pmet_HMR_7363 [Golgi apparatus] -> keratan sulfate I biosynthesis, precursor 29 [Golgi apparatus] + PAP [Golgi apparatus]
   Genes: CHST5

59. (arm)
   keratan sulfate I biosynthesis, precursor 29 + UDP-galactose -> pmet_HMR_7364  (Golgi apparatus)
   Genes: B4GALT1 or B4GALT2 or B4GALT5 or B4GALT3

60. (No1)
   5.4616e-08 prot_P15291 [extracellular] + pmet_HMR_7364 [Golgi apparatus] -> H+ [Golgi apparatus] + keratan sulfate I biosynthesis, precursor 30 [Golgi apparatus] + UDP [Golgi apparatus]
   Genes: B4GALT1

61. (arm)
   keratan sulfate I biosynthesis, precursor 30 + UDP-N-acetylglucosamine -> pmet_HMR_7365  (Golgi apparatus)
   Genes: B3GNT7 or B3GNT2 or B4GAT1 or QTGAL or B3GNT4 or B3GNT8 or B3GNT3 or ENSG00000277033

62. (No1)
   0.00029869 prot_Q8NFL0 [extracellular] + pmet_HMR_7365 [Golgi apparatus] -> H+ [Golgi apparatus] + keratan sulfate I biosynthesis, precursor 31 [Golgi apparatus] + UDP [Golgi apparatus]
   Genes: B3GNT7

63. (arm)
   keratan sulfate I biosynthesis, precursor 31 + PAPS -> pmet_HMR_7366  (Golgi apparatus)
   Genes: CHST5 or CHST4 or CHST2 or CHST6

64. (No1)
   0.00053419 prot_Q9GZS9 [extracellular] + pmet_HMR_7366 [Golgi apparatus] -> keratan sulfate I biosynthesis, precursor 32 [Golgi apparatus] + PAP [Golgi apparatus]
   Genes: CHST5

65. (arm)
   keratan sulfate I biosynthesis, precursor 32 + UDP-galactose -> pmet_HMR_7367  (Golgi apparatus)
   Genes: B4GALT1 or B4GALT2 or B4GALT5 or B4GALT3

66. (No1)
   5.4616e-08 prot_P15291 [extracellular] + pmet_HMR_7367 [Golgi apparatus] -> H+ [Golgi apparatus] + keratan sulfate I biosynthesis, precursor 33 [Golgi apparatus] + UDP [Golgi apparatus]
   Genes: B4GALT1

67. (arm)
   keratan sulfate I biosynthesis, precursor 33 + UDP-N-acetylglucosamine -> pmet_HMR_7368  (Golgi apparatus)
   Genes: B3GNT7 or B3GNT2 or B4GAT1 or QTGAL or B3GNT4 or B3GNT8 or B3GNT3 or ENSG00000277033

68. (No1)
   0.00029869 prot_Q8NFL0 [extracellular] + pmet_HMR_7368 [Golgi apparatus] -> H+ [Golgi apparatus] + keratan sulfate I biosynthesis, precursor 34 [Golgi apparatus] + UDP [Golgi apparatus]
   Genes: B3GNT7

69. (arm)
   keratan sulfate I biosynthesis, precursor 34 + PAPS -> pmet_HMR_7369  (Golgi apparatus)
   Genes: CHST5 or CHST4 or CHST2 or CHST6

70. (No1)
   0.00053419 prot_Q9GZS9 [extracellular] + pmet_HMR_7369 [Golgi apparatus] -> keratan sulfate I biosynthesis, precursor 35 [Golgi apparatus] + PAP [Golgi apparatus]
   Genes: CHST5

71. (arm)
   keratan sulfate I biosynthesis, precursor 35 + UDP-galactose -> pmet_HMR_7370  (Golgi apparatus)
   Genes: B4GALT1 or B4GALT2 or B4GALT5 or B4GALT3

72. (No1)
   5.4616e-08 prot_P15291 [extracellular] + pmet_HMR_7370 [Golgi apparatus] -> H+ [Golgi apparatus] + keratan sulfate I biosynthesis, precursor 36 [Golgi apparatus] + UDP [Golgi apparatus]
   Genes: B4GALT1

73. (arm)
   keratan sulfate I biosynthesis, precursor 36 + PAPS -> pmet_HMR_7371  (Golgi apparatus)
   Genes: CHST3 or CHST7 or CHST1

74. (No1)
   1.0769 prot_Q7LGC8 [extracellular] + pmet_HMR_7371 [Golgi apparatus] -> keratan sulfate I [Golgi apparatus] + PAP [Golgi apparatus]
   Genes: CHST3

75. (No2)
   1.0769 prot_Q9NS84 [extracellular] + pmet_HMR_7371 [Golgi apparatus] -> keratan sulfate I [Golgi apparatus] + PAP [Golgi apparatus]
   Genes: CHST7

76. (No3)
   pmet_HMR_7371 [Golgi apparatus] + 5.3419 prot_O43916 [extracellular] -> keratan sulfate I [Golgi apparatus] + PAP [Golgi apparatus]
   Genes: CHST1

77. (No2)
   5.4616e-08 prot_O60909 [extracellular] + pmet_HMR_7370 [Golgi apparatus] -> H+ [Golgi apparatus] + keratan sulfate I biosynthesis, precursor 36 [Golgi apparatus] + UDP [Golgi apparatus]
   Genes: B4GALT2

78. (No3)
   5.4616e-08 prot_O43286 [extracellular] + pmet_HMR_7370 [Golgi apparatus] -> H+ [Golgi apparatus] + keratan sulfate I biosynthesis, precursor 36 [Golgi apparatus] + UDP [Golgi apparatus]
   Genes: B4GALT5

79. (No4)
   5.4616e-08 prot_O60512 [extracellular] + pmet_HMR_7370 [Golgi apparatus] -> H+ [Golgi apparatus] + keratan sulfate I biosynthesis, precursor 36 [Golgi apparatus] + UDP [Golgi apparatus]
   Genes: B4GALT3

80. (No2)
   0.00053419 prot_Q8NCG5 [extracellular] + pmet_HMR_7369 [Golgi apparatus] -> keratan sulfate I biosynthesis, precursor 35 [Golgi apparatus] + PAP [Golgi apparatus]
   Genes: CHST4

81. (No3)
   0.00053419 prot_Q9Y4C5 [extracellular] + pmet_HMR_7369 [Golgi apparatus] -> keratan sulfate I biosynthesis, precursor 35 [Golgi apparatus] + PAP [Golgi apparatus]
   Genes: CHST2

82. (No4)
   0.00053419 prot_Q9GZX3 [extracellular] + pmet_HMR_7369 [Golgi apparatus] -> keratan sulfate I biosynthesis, precursor 35 [Golgi apparatus] + PAP [Golgi apparatus]
   Genes: CHST6

83. (No2)
   0.0015694 prot_Q9NY97 [extracellular] + pmet_HMR_7368 [Golgi apparatus] -> H+ [Golgi apparatus] + keratan sulfate I biosynthesis, precursor 34 [Golgi apparatus] + UDP [Golgi apparatus]
   Genes: B3GNT2

84. (No3)
   0.00029869 prot_O43505 [extracellular] + pmet_HMR_7368 [Golgi apparatus] -> H+ [Golgi apparatus] + keratan sulfate I biosynthesis, precursor 34 [Golgi apparatus] + UDP [Golgi apparatus]
   Genes: B4GAT1

85. (No4)
   0.00029869 prot_Q67FW5 [extracellular] + pmet_HMR_7368 [Golgi apparatus] -> H+ [Golgi apparatus] + keratan sulfate I biosynthesis, precursor 34 [Golgi apparatus] + UDP [Golgi apparatus]
   Genes: QTGAL

86. (No5)
   0.0015694 prot_Q9C0J1 [extracellular] + pmet_HMR_7368 [Golgi apparatus] -> H+ [Golgi apparatus] + keratan sulfate I biosynthesis, precursor 34 [Golgi apparatus] + UDP [Golgi apparatus]
   Genes: B3GNT4

87. (No6)
   0.00029869 prot_Q7Z7M8 [extracellular] + pmet_HMR_7368 [Golgi apparatus] -> H+ [Golgi apparatus] + keratan sulfate I biosynthesis, precursor 34 [Golgi apparatus] + UDP [Golgi apparatus]
   Genes: B3GNT8

88. (No7)
   0.0015694 prot_Q9Y2A9 [extracellular] + pmet_HMR_7368 [Golgi apparatus] -> H+ [Golgi apparatus] + keratan sulfate I biosynthesis, precursor 34 [Golgi apparatus] + UDP [Golgi apparatus]
   Genes: B3GNT3

89. (No2)
   5.4616e-08 prot_O60909 [extracellular] + pmet_HMR_7367 [Golgi apparatus] -> H+ [Golgi apparatus] + keratan sulfate I biosynthesis, precursor 33 [Golgi apparatus] + UDP [Golgi apparatus]
   Genes: B4GALT2

90. (No3)
   5.4616e-08 prot_O43286 [extracellular] + pmet_HMR_7367 [Golgi apparatus] -> H+ [Golgi apparatus] + keratan sulfate I biosynthesis, precursor 33 [Golgi apparatus] + UDP [Golgi apparatus]
   Genes: B4GALT5

91. (No4)
   5.4616e-08 prot_O60512 [extracellular] + pmet_HMR_7367 [Golgi apparatus] -> H+ [Golgi apparatus] + keratan sulfate I biosynthesis, precursor 33 [Golgi apparatus] + UDP [Golgi apparatus]
   Genes: B4GALT3

92. (No2)
   0.00053419 prot_Q8NCG5 [extracellular] + pmet_HMR_7366 [Golgi apparatus] -> keratan sulfate I biosynthesis, precursor 32 [Golgi apparatus] + PAP [Golgi apparatus]
   Genes: CHST4

93. (No3)
   0.00053419 prot_Q9Y4C5 [extracellular] + pmet_HMR_7366 [Golgi apparatus] -> keratan sulfate I biosynthesis, precursor 32 [Golgi apparatus] + PAP [Golgi apparatus]
   Genes: CHST2

94. (No4)
   0.00053419 prot_Q9GZX3 [extracellular] + pmet_HMR_7366 [Golgi apparatus] -> keratan sulfate I biosynthesis, precursor 32 [Golgi apparatus] + PAP [Golgi apparatus]
   Genes: CHST6

95. (No2)
   0.0015694 prot_Q9NY97 [extracellular] + pmet_HMR_7365 [Golgi apparatus] -> H+ [Golgi apparatus] + keratan sulfate I biosynthesis, precursor 31 [Golgi apparatus] + UDP [Golgi apparatus]
   Genes: B3GNT2

96. (No3)
   0.00029869 prot_O43505 [extracellular] + pmet_HMR_7365 [Golgi apparatus] -> H+ [Golgi apparatus] + keratan sulfate I biosynthesis, precursor 31 [Golgi apparatus] + UDP [Golgi apparatus]
   Genes: B4GAT1

97. (No4)
   0.00029869 prot_Q67FW5 [extracellular] + pmet_HMR_7365 [Golgi apparatus] -> H+ [Golgi apparatus] + keratan sulfate I biosynthesis, precursor 31 [Golgi apparatus] + UDP [Golgi apparatus]
   Genes: QTGAL

98. (No5)
   0.0015694 prot_Q9C0J1 [extracellular] + pmet_HMR_7365 [Golgi apparatus] -> H+ [Golgi apparatus] + keratan sulfate I biosynthesis, precursor 31 [Golgi apparatus] + UDP [Golgi apparatus]
   Genes: B3GNT4

99. (No6)
   0.00029869 prot_Q7Z7M8 [extracellular] + pmet_HMR_7365 [Golgi apparatus] -> H+ [Golgi apparatus] + keratan sulfate I biosynthesis, precursor 31 [Golgi apparatus] + UDP [Golgi apparatus]
   Genes: B3GNT8

100. (No7)
   0.0015694 prot_Q9Y2A9 [extracellular] + pmet_HMR_7365 [Golgi apparatus] -> H+ [Golgi apparatus] + keratan sulfate I biosynthesis, precursor 31 [Golgi apparatus] + UDP [Golgi apparatus]
   Genes: B3GNT3

101. (No2)
   5.4616e-08 prot_O60909 [extracellular] + pmet_HMR_7364 [Golgi apparatus] -> H+ [Golgi apparatus] + keratan sulfate I biosynthesis, precursor 30 [Golgi apparatus] + UDP [Golgi apparatus]
   Genes: B4GALT2

102. (No3)
   5.4616e-08 prot_O43286 [extracellular] + pmet_HMR_7364 [Golgi apparatus] -> H+ [Golgi apparatus] + keratan sulfate I biosynthesis, precursor 30 [Golgi apparatus] + UDP [Golgi apparatus]
   Genes: B4GALT5

103. (No4)
   5.4616e-08 prot_O60512 [extracellular] + pmet_HMR_7364 [Golgi apparatus] -> H+ [Golgi apparatus] + keratan sulfate I biosynthesis, precursor 30 [Golgi apparatus] + UDP [Golgi apparatus]
   Genes: B4GALT3

104. (No2)
   0.00053419 prot_Q8NCG5 [extracellular] + pmet_HMR_7363 [Golgi apparatus] -> keratan sulfate I biosynthesis, precursor 29 [Golgi apparatus] + PAP [Golgi apparatus]
   Genes: CHST4

105. (No3)
   0.00053419 prot_Q9Y4C5 [extracellular] + pmet_HMR_7363 [Golgi apparatus] -> keratan sulfate I biosynthesis, precursor 29 [Golgi apparatus] + PAP [Golgi apparatus]
   Genes: CHST2

106. (No4)
   0.00053419 prot_Q9GZX3 [extracellular] + pmet_HMR_7363 [Golgi apparatus] -> keratan sulfate I biosynthesis, precursor 29 [Golgi apparatus] + PAP [Golgi apparatus]
   Genes: CHST6

107. (No2)
   0.0015694 prot_Q9NY97 [extracellular] + pmet_HMR_7362 [Golgi apparatus] -> H+ [Golgi apparatus] + keratan sulfate I biosynthesis, precursor 28 [Golgi apparatus] + UDP [Golgi apparatus]
   Genes: B3GNT2

108. (No3)
   0.00029869 prot_O43505 [extracellular] + pmet_HMR_7362 [Golgi apparatus] -> H+ [Golgi apparatus] + keratan sulfate I biosynthesis, precursor 28 [Golgi apparatus] + UDP [Golgi apparatus]
   Genes: B4GAT1

109. (No4)
   0.00029869 prot_Q67FW5 [extracellular] + pmet_HMR_7362 [Golgi apparatus] -> H+ [Golgi apparatus] + keratan sulfate I biosynthesis, precursor 28 [Golgi apparatus] + UDP [Golgi apparatus]
   Genes: QTGAL

110. (No5)
   0.0015694 prot_Q9C0J1 [extracellular] + pmet_HMR_7362 [Golgi apparatus] -> H+ [Golgi apparatus] + keratan sulfate I biosynthesis, precursor 28 [Golgi apparatus] + UDP [Golgi apparatus]
   Genes: B3GNT4

111. (No6)
   0.00029869 prot_Q7Z7M8 [extracellular] + pmet_HMR_7362 [Golgi apparatus] -> H+ [Golgi apparatus] + keratan sulfate I biosynthesis, precursor 28 [Golgi apparatus] + UDP [Golgi apparatus]
   Genes: B3GNT8

112. (No7)
   0.0015694 prot_Q9Y2A9 [extracellular] + pmet_HMR_7362 [Golgi apparatus] -> H+ [Golgi apparatus] + keratan sulfate I biosynthesis, precursor 28 [Golgi apparatus] + UDP [Golgi apparatus]
   Genes: B3GNT3

113. (No2)
   5.4616e-08 prot_O60909 [extracellular] + pmet_HMR_7361 [Golgi apparatus] -> H+ [Golgi apparatus] + keratan sulfate I biosynthesis, precursor 27 [Golgi apparatus] + UDP [Golgi apparatus]
   Genes: B4GALT2

114. (No3)
   5.4616e-08 prot_O43286 [extracellular] + pmet_HMR_7361 [Golgi apparatus] -> H+ [Golgi apparatus] + keratan sulfate I biosynthesis, precursor 27 [Golgi apparatus] + UDP [Golgi apparatus]
   Genes: B4GALT5

115. (No4)
   5.4616e-08 prot_O60512 [extracellular] + pmet_HMR_7361 [Golgi apparatus] -> H+ [Golgi apparatus] + keratan sulfate I biosynthesis, precursor 27 [Golgi apparatus] + UDP [Golgi apparatus]
   Genes: B4GALT3

116. (No2)
   0.00053419 prot_Q8NCG5 [extracellular] + pmet_HMR_7360 [Golgi apparatus] -> keratan sulfate I biosynthesis, precursor 26 [Golgi apparatus] + PAP [Golgi apparatus]
   Genes: CHST4

117. (No3)
   0.00053419 prot_Q9Y4C5 [extracellular] + pmet_HMR_7360 [Golgi apparatus] -> keratan sulfate I biosynthesis, precursor 26 [Golgi apparatus] + PAP [Golgi apparatus]
   Genes: CHST2

118. (No4)
   0.00053419 prot_Q9GZX3 [extracellular] + pmet_HMR_7360 [Golgi apparatus] -> keratan sulfate I biosynthesis, precursor 26 [Golgi apparatus] + PAP [Golgi apparatus]
   Genes: CHST6

119. (No2)
   0.0015694 prot_Q9NY97 [extracellular] + pmet_HMR_7359 [Golgi apparatus] -> H+ [Golgi apparatus] + keratan sulfate I biosynthesis, precursor 25 [Golgi apparatus] + UDP [Golgi apparatus]
   Genes: B3GNT2

120. (No3)
   0.00029869 prot_O43505 [extracellular] + pmet_HMR_7359 [Golgi apparatus] -> H+ [Golgi apparatus] + keratan sulfate I biosynthesis, precursor 25 [Golgi apparatus] + UDP [Golgi apparatus]
   Genes: B4GAT1

121. (No4)
   0.00029869 prot_Q67FW5 [extracellular] + pmet_HMR_7359 [Golgi apparatus] -> H+ [Golgi apparatus] + keratan sulfate I biosynthesis, precursor 25 [Golgi apparatus] + UDP [Golgi apparatus]
   Genes: QTGAL

122. (No5)
   0.0015694 prot_Q9C0J1 [extracellular] + pmet_HMR_7359 [Golgi apparatus] -> H+ [Golgi apparatus] + keratan sulfate I biosynthesis, precursor 25 [Golgi apparatus] + UDP [Golgi apparatus]
   Genes: B3GNT4

123. (No6)
   0.00029869 prot_Q7Z7M8 [extracellular] + pmet_HMR_7359 [Golgi apparatus] -> H+ [Golgi apparatus] + keratan sulfate I biosynthesis, precursor 25 [Golgi apparatus] + UDP [Golgi apparatus]
   Genes: B3GNT8

124. (No7)
   0.0015694 prot_Q9Y2A9 [extracellular] + pmet_HMR_7359 [Golgi apparatus] -> H+ [Golgi apparatus] + keratan sulfate I biosynthesis, precursor 25 [Golgi apparatus] + UDP [Golgi apparatus]
   Genes: B3GNT3

125. (No2)
   5.4616e-08 prot_O60909 [extracellular] + pmet_HMR_7358 [Golgi apparatus] -> H+ [Golgi apparatus] + keratan sulfate I biosynthesis, precursor 24 [Golgi apparatus] + UDP [Golgi apparatus]
   Genes: B4GALT2

126. (No3)
   5.4616e-08 prot_O43286 [extracellular] + pmet_HMR_7358 [Golgi apparatus] -> H+ [Golgi apparatus] + keratan sulfate I biosynthesis, precursor 24 [Golgi apparatus] + UDP [Golgi apparatus]
   Genes: B4GALT5

127. (No4)
   5.4616e-08 prot_O60512 [extracellular] + pmet_HMR_7358 [Golgi apparatus] -> H+ [Golgi apparatus] + keratan sulfate I biosynthesis, precursor 24 [Golgi apparatus] + UDP [Golgi apparatus]
   Genes: B4GALT3

128. (No2)
   0.00053419 prot_Q8NCG5 [extracellular] + pmet_HMR_7357 [Golgi apparatus] -> keratan sulfate I biosynthesis, precursor 23 [Golgi apparatus] + PAP [Golgi apparatus]
   Genes: CHST4

129. (No3)
   0.00053419 prot_Q9Y4C5 [extracellular] + pmet_HMR_7357 [Golgi apparatus] -> keratan sulfate I biosynthesis, precursor 23 [Golgi apparatus] + PAP [Golgi apparatus]
   Genes: CHST2

130. (No4)
   0.00053419 prot_Q9GZX3 [extracellular] + pmet_HMR_7357 [Golgi apparatus] -> keratan sulfate I biosynthesis, precursor 23 [Golgi apparatus] + PAP [Golgi apparatus]
   Genes: CHST6

131. (No2)
   0.0015694 prot_Q9NY97 [extracellular] + pmet_HMR_7356 [Golgi apparatus] -> H+ [Golgi apparatus] + keratan sulfate I biosynthesis, precursor 22 [Golgi apparatus] + UDP [Golgi apparatus]
   Genes: B3GNT2

132. (No3)
   0.00029869 prot_O43505 [extracellular] + pmet_HMR_7356 [Golgi apparatus] -> H+ [Golgi apparatus] + keratan sulfate I biosynthesis, precursor 22 [Golgi apparatus] + UDP [Golgi apparatus]
   Genes: B4GAT1

133. (No4)
   0.00029869 prot_Q67FW5 [extracellular] + pmet_HMR_7356 [Golgi apparatus] -> H+ [Golgi apparatus] + keratan sulfate I biosynthesis, precursor 22 [Golgi apparatus] + UDP [Golgi apparatus]
   Genes: QTGAL

134. (No5)
   0.0015694 prot_Q9C0J1 [extracellular] + pmet_HMR_7356 [Golgi apparatus] -> H+ [Golgi apparatus] + keratan sulfate I biosynthesis, precursor 22 [Golgi apparatus] + UDP [Golgi apparatus]
   Genes: B3GNT4

135. (No6)
   0.00029869 prot_Q7Z7M8 [extracellular] + pmet_HMR_7356 [Golgi apparatus] -> H+ [Golgi apparatus] + keratan sulfate I biosynthesis, precursor 22 [Golgi apparatus] + UDP [Golgi apparatus]
   Genes: B3GNT8

136. (No7)
   0.0015694 prot_Q9Y2A9 [extracellular] + pmet_HMR_7356 [Golgi apparatus] -> H+ [Golgi apparatus] + keratan sulfate I biosynthesis, precursor 22 [Golgi apparatus] + UDP [Golgi apparatus]
   Genes: B3GNT3

137. (No2)
   5.4616e-08 prot_O60909 [extracellular] + pmet_HMR_7355 [Golgi apparatus] -> H+ [Golgi apparatus] + keratan sulfate I biosynthesis, precursor 21 [Golgi apparatus] + UDP [Golgi apparatus]
   Genes: B4GALT2

138. (No3)
   5.4616e-08 prot_O43286 [extracellular] + pmet_HMR_7355 [Golgi apparatus] -> H+ [Golgi apparatus] + keratan sulfate I biosynthesis, precursor 21 [Golgi apparatus] + UDP [Golgi apparatus]
   Genes: B4GALT5

139. (No4)
   5.4616e-08 prot_O60512 [extracellular] + pmet_HMR_7355 [Golgi apparatus] -> H+ [Golgi apparatus] + keratan sulfate I biosynthesis, precursor 21 [Golgi apparatus] + UDP [Golgi apparatus]
   Genes: B4GALT3

140. (No2)
   0.00053419 prot_Q8NCG5 [extracellular] + pmet_HMR_7354 [Golgi apparatus] -> keratan sulfate I biosynthesis, precursor 20 [Golgi apparatus] + PAP [Golgi apparatus]
   Genes: CHST4

141. (No3)
   0.00053419 prot_Q9Y4C5 [extracellular] + pmet_HMR_7354 [Golgi apparatus] -> keratan sulfate I biosynthesis, precursor 20 [Golgi apparatus] + PAP [Golgi apparatus]
   Genes: CHST2

142. (No4)
   0.00053419 prot_Q9GZX3 [extracellular] + pmet_HMR_7354 [Golgi apparatus] -> keratan sulfate I biosynthesis, precursor 20 [Golgi apparatus] + PAP [Golgi apparatus]
   Genes: CHST6

143. (No2)
   0.0015694 prot_Q9NY97 [extracellular] + pmet_HMR_7353 [Golgi apparatus] -> H+ [Golgi apparatus] + keratan sulfate I biosynthesis, precursor 19 [Golgi apparatus] + UDP [Golgi apparatus]
   Genes: B3GNT2

144. (No3)
   0.00029869 prot_O43505 [extracellular] + pmet_HMR_7353 [Golgi apparatus] -> H+ [Golgi apparatus] + keratan sulfate I biosynthesis, precursor 19 [Golgi apparatus] + UDP [Golgi apparatus]
   Genes: B4GAT1

145. (No4)
   0.00029869 prot_Q67FW5 [extracellular] + pmet_HMR_7353 [Golgi apparatus] -> H+ [Golgi apparatus] + keratan sulfate I biosynthesis, precursor 19 [Golgi apparatus] + UDP [Golgi apparatus]
   Genes: QTGAL

146. (No5)
   0.0015694 prot_Q9C0J1 [extracellular] + pmet_HMR_7353 [Golgi apparatus] -> H+ [Golgi apparatus] + keratan sulfate I biosynthesis, precursor 19 [Golgi apparatus] + UDP [Golgi apparatus]
   Genes: B3GNT4

147. (No6)
   0.00029869 prot_Q7Z7M8 [extracellular] + pmet_HMR_7353 [Golgi apparatus] -> H+ [Golgi apparatus] + keratan sulfate I biosynthesis, precursor 19 [Golgi apparatus] + UDP [Golgi apparatus]
   Genes: B3GNT8

148. (No7)
   0.0015694 prot_Q9Y2A9 [extracellular] + pmet_HMR_7353 [Golgi apparatus] -> H+ [Golgi apparatus] + keratan sulfate I biosynthesis, precursor 19 [Golgi apparatus] + UDP [Golgi apparatus]
   Genes: B3GNT3

149. (No2)
   5.4616e-08 prot_O60909 [extracellular] + pmet_HMR_7352 [Golgi apparatus] -> H+ [Golgi apparatus] + keratan sulfate I biosynthesis, precursor 18 [Golgi apparatus] + UDP [Golgi apparatus]
   Genes: B4GALT2

150. (No3)
   5.4616e-08 prot_O43286 [extracellular] + pmet_HMR_7352 [Golgi apparatus] -> H+ [Golgi apparatus] + keratan sulfate I biosynthesis, precursor 18 [Golgi apparatus] + UDP [Golgi apparatus]
   Genes: B4GALT5

151. (No4)
   5.4616e-08 prot_O60512 [extracellular] + pmet_HMR_7352 [Golgi apparatus] -> H+ [Golgi apparatus] + keratan sulfate I biosynthesis, precursor 18 [Golgi apparatus] + UDP [Golgi apparatus]
   Genes: B4GALT3

152. (No2)
   0.00053419 prot_Q8NCG5 [extracellular] + pmet_HMR_7351 [Golgi apparatus] -> keratan sulfate I biosynthesis, precursor 17 [Golgi apparatus] + PAP [Golgi apparatus]
   Genes: CHST4

153. (No3)
   0.00053419 prot_Q9Y4C5 [extracellular] + pmet_HMR_7351 [Golgi apparatus] -> keratan sulfate I biosynthesis, precursor 17 [Golgi apparatus] + PAP [Golgi apparatus]
   Genes: CHST2

154. (No4)
   0.00053419 prot_Q9GZX3 [extracellular] + pmet_HMR_7351 [Golgi apparatus] -> keratan sulfate I biosynthesis, precursor 17 [Golgi apparatus] + PAP [Golgi apparatus]
   Genes: CHST6

155. (No2)
   0.0015694 prot_Q9NY97 [extracellular] + pmet_HMR_7350 [Golgi apparatus] -> H+ [Golgi apparatus] + keratan sulfate I biosynthesis, precursor 16 [Golgi apparatus] + UDP [Golgi apparatus]
   Genes: B3GNT2

156. (No3)
   0.00029869 prot_O43505 [extracellular] + pmet_HMR_7350 [Golgi apparatus] -> H+ [Golgi apparatus] + keratan sulfate I biosynthesis, precursor 16 [Golgi apparatus] + UDP [Golgi apparatus]
   Genes: B4GAT1

157. (No4)
   0.00029869 prot_Q67FW5 [extracellular] + pmet_HMR_7350 [Golgi apparatus] -> H+ [Golgi apparatus] + keratan sulfate I biosynthesis, precursor 16 [Golgi apparatus] + UDP [Golgi apparatus]
   Genes: QTGAL

158. (No5)
   0.0015694 prot_Q9C0J1 [extracellular] + pmet_HMR_7350 [Golgi apparatus] -> H+ [Golgi apparatus] + keratan sulfate I biosynthesis, precursor 16 [Golgi apparatus] + UDP [Golgi apparatus]
   Genes: B3GNT4

159. (No6)
   0.00029869 prot_Q7Z7M8 [extracellular] + pmet_HMR_7350 [Golgi apparatus] -> H+ [Golgi apparatus] + keratan sulfate I biosynthesis, precursor 16 [Golgi apparatus] + UDP [Golgi apparatus]
   Genes: B3GNT8

160. (No7)
   0.0015694 prot_Q9Y2A9 [extracellular] + pmet_HMR_7350 [Golgi apparatus] -> H+ [Golgi apparatus] + keratan sulfate I biosynthesis, precursor 16 [Golgi apparatus] + UDP [Golgi apparatus]
   Genes: B3GNT3

161. (No2)
   5.4616e-08 prot_O60909 [extracellular] + pmet_HMR_7349 [Golgi apparatus] -> H+ [Golgi apparatus] + keratan sulfate I biosynthesis, precursor 15 [Golgi apparatus] + UDP [Golgi apparatus]
   Genes: B4GALT2

162. (No3)
   5.4616e-08 prot_O43286 [extracellular] + pmet_HMR_7349 [Golgi apparatus] -> H+ [Golgi apparatus] + keratan sulfate I biosynthesis, precursor 15 [Golgi apparatus] + UDP [Golgi apparatus]
   Genes: B4GALT5

163. (No4)
   5.4616e-08 prot_O60512 [extracellular] + pmet_HMR_7349 [Golgi apparatus] -> H+ [Golgi apparatus] + keratan sulfate I biosynthesis, precursor 15 [Golgi apparatus] + UDP [Golgi apparatus]
   Genes: B4GALT3

164. (No2)
   0.00053419 prot_Q8NCG5 [extracellular] + pmet_HMR_7348 [Golgi apparatus] -> keratan sulfate I biosynthesis, precursor 14 [Golgi apparatus] + PAP [Golgi apparatus]
   Genes: CHST4

165. (No3)
   0.00053419 prot_Q9Y4C5 [extracellular] + pmet_HMR_7348 [Golgi apparatus] -> keratan sulfate I biosynthesis, precursor 14 [Golgi apparatus] + PAP [Golgi apparatus]
   Genes: CHST2

166. (No4)
   0.00053419 prot_Q9GZX3 [extracellular] + pmet_HMR_7348 [Golgi apparatus] -> keratan sulfate I biosynthesis, precursor 14 [Golgi apparatus] + PAP [Golgi apparatus]
   Genes: CHST6

167. (No2)
   0.0015694 prot_Q9NY97 [extracellular] + pmet_HMR_7347 [Golgi apparatus] -> H+ [Golgi apparatus] + keratan sulfate I biosynthesis, precursor 13 [Golgi apparatus] + UDP [Golgi apparatus]
   Genes: B3GNT2

168. (No3)
   0.00029869 prot_O43505 [extracellular] + pmet_HMR_7347 [Golgi apparatus] -> H+ [Golgi apparatus] + keratan sulfate I biosynthesis, precursor 13 [Golgi apparatus] + UDP [Golgi apparatus]
   Genes: B4GAT1

169. (No4)
   0.00029869 prot_Q67FW5 [extracellular] + pmet_HMR_7347 [Golgi apparatus] -> H+ [Golgi apparatus] + keratan sulfate I biosynthesis, precursor 13 [Golgi apparatus] + UDP [Golgi apparatus]
   Genes: QTGAL

170. (No5)
   0.0015694 prot_Q9C0J1 [extracellular] + pmet_HMR_7347 [Golgi apparatus] -> H+ [Golgi apparatus] + keratan sulfate I biosynthesis, precursor 13 [Golgi apparatus] + UDP [Golgi apparatus]
   Genes: B3GNT4

171. (No6)
   0.00029869 prot_Q7Z7M8 [extracellular] + pmet_HMR_7347 [Golgi apparatus] -> H+ [Golgi apparatus] + keratan sulfate I biosynthesis, precursor 13 [Golgi apparatus] + UDP [Golgi apparatus]
   Genes: B3GNT8

172. (No7)
   0.0015694 prot_Q9Y2A9 [extracellular] + pmet_HMR_7347 [Golgi apparatus] -> H+ [Golgi apparatus] + keratan sulfate I biosynthesis, precursor 13 [Golgi apparatus] + UDP [Golgi apparatus]
   Genes: B3GNT3

173. (No2)
   5.4616e-08 prot_O60909 [extracellular] + pmet_HMR_7346 [Golgi apparatus] -> H+ [Golgi apparatus] + keratan sulfate I biosynthesis, precursor 12 [Golgi apparatus] + UDP [Golgi apparatus]
   Genes: B4GALT2

174. (No3)
   5.4616e-08 prot_O43286 [extracellular] + pmet_HMR_7346 [Golgi apparatus] -> H+ [Golgi apparatus] + keratan sulfate I biosynthesis, precursor 12 [Golgi apparatus] + UDP [Golgi apparatus]
   Genes: B4GALT5

175. (No4)
   5.4616e-08 prot_O60512 [extracellular] + pmet_HMR_7346 [Golgi apparatus] -> H+ [Golgi apparatus] + keratan sulfate I biosynthesis, precursor 12 [Golgi apparatus] + UDP [Golgi apparatus]
   Genes: B4GALT3

176. (No2)
   0.00053419 prot_Q8NCG5 [extracellular] + pmet_HMR_7345 [Golgi apparatus] -> keratan sulfate I biosynthesis, precursor 11 [Golgi apparatus] + PAP [Golgi apparatus]
   Genes: CHST4

Subsystem: Keratan sulfate biosynthesis